Metabolic pathways - Pseudomonas brassicacearum subsp. brassicacearum NFM421 (part 6 of 11)
KEGG pathway pba01100
Organism: Pseudomonas brassicacearum subsp. brassicacearum NFM421 (Prokaryotes > Bacteria > other Gammaproteobacteria > Pseudomonas)
Derived from the reference map by orthology, which does not show that the pathway is active here.

## KDO2-lipid A biosynthesis, Raetz pathway, LpxL-LpxM type (module M00060, partly present)
8. 3-Deoxy-D-manno-octulosonyl-lipid IV(A) <=> KDO2-lipid IVA. 3-Deoxy-D-manno-octulosonyl-lipid IV(A) + CMP-3-deoxy-D-manno-octulosonate <=> KDO2-lipid IVA + CMP (R05074, EC 2.4.99.13). Catalysed by 3-deoxy-D-manno-octulosonic-acid transferase: PSEBR_a510.
9. KDO2-lipid IVA <=> Lauroyl-KDO2-lipid IV(A). Dodecanoyl-[acyl-carrier protein] + KDO2-lipid IVA <=> Lauroyl-KDO2-lipid IV(A) + Acyl-carrier protein (R05146, EC 2.3.1.241). Catalysed by Kdo2-lipid IVA lauroyltransferase/acyltransferase: PSEBR_a13, PSEBR_a4191.
10. Lauroyl-KDO2-lipid IV(A) <=> KDO2-lipid A. Reaction R05075. No gene is listed for this step.

## Reductive citrate cycle (Arnon-Buchanan cycle) (module M00173, partly present)
1. Acetyl-CoA <=> Pyruvate. Reaction R01196 or R10866. No gene is listed for this step.
2. Pyruvate <=> Phosphoenolpyruvate. ATP + Pyruvate + H2O <=> AMP + Phosphoenolpyruvate + Orthophosphate (R00199, EC 2.7.9.2). Catalysed by pyruvate, water dikinase: PSEBR_a1677.
3. Phosphoenolpyruvate <=> Oxaloacetate. Orthophosphate + Oxaloacetate <=> H2O + Phosphoenolpyruvate + CO2 (R00345, EC 4.1.1.31). Catalysed by phosphoenolpyruvate carboxylase: PSEBR_a1033.
- Alternative to steps 2-3: Pyruvate <=> Oxaloacetate. ATP + Pyruvate + HCO3- <=> ADP + Orthophosphate + Oxaloacetate (R00344, EC 6.4.1.1). Catalysed by pyruvate carboxylase subunit A: PSEBR_a5593; pyruvate carboxylase subunit B: PSEBR_a5592.
4. Oxaloacetate <=> (S)-Malate. Reaction R00342. No gene is listed for this step.
5. (S)-Malate <=> Fumarate. Reaction R01082 (PSEBR_a4486, PSEBR_a1534, PSEBR_a838), as in step 9 of module M00009.
6. Fumarate <=> Succinate. Reaction R02164 (PSEBR_a4142, PSEBR_a4141, PSEBR_a4144, PSEBR_a4143), as in step 8 of module M00009.
7. Succinate <=> Succinyl-CoA. Reaction R00405 (PSEBR_a4136, PSEBR_a4137), as in step 7 of module M00009.
8. Succinyl-CoA <=> 2-Oxoglutarate. Reaction R01197. No gene is listed for this step.
9. 2-Oxoglutarate <=> Isocitrate. Reaction R00267 (PSEBR_a3571, PSEBR_a3572), as in step 3 of module M00009.
10. Isocitrate <=> cis-Aconitate. Reaction R01900 (PSEBR_a1735, PSEBR_a3308), as in step 2 of module M00009.
11. cis-Aconitate <=> Citrate. Reaction R01325 (PSEBR_a1735, PSEBR_a3308), as in step 2 of module M00009.
12. Citrate <=> (3S)-Citryl-CoA. Reaction R01322. No gene is listed for this step.
13. (3S)-Citryl-CoA <=> Oxaloacetate + Acetyl-CoA. Reaction R00354. No gene is listed for this step.

## C5 isoprenoid biosynthesis, non-mevalonate pathway (module M00096, partly present)
1. D-Glyceraldehyde 3-phosphate + Pyruvate <=> 1-Deoxy-D-xylulose 5-phosphate. Pyruvate + D-Glyceraldehyde 3-phosphate <=> 1-Deoxy-D-xylulose 5-phosphate + CO2 (R05636, EC 2.2.1.7). Catalysed by 1-deoxy-D-xylulose-5-phosphate synthase: PSEBR_a5029.
2. 1-Deoxy-D-xylulose 5-phosphate <=> 2-C-Methyl-D-erythritol 4-phosphate. 2-C-Methyl-D-erythritol 4-phosphate + NADP+ <=> 1-Deoxy-D-xylulose 5-phosphate + NADPH + H+ (R05688, EC 1.1.1.267). Catalysed by 1-deoxy-D-xylulose-5-phosphate reductoisomerase: PSEBR_a1071.
3. 2-C-Methyl-D-erythritol 4-phosphate <=> 4-(Cytidine 5'-diphospho)-2-C-methyl-D-erythritol. 2-C-Methyl-D-erythritol 4-phosphate + CTP <=> 4-(Cytidine 5'-diphospho)-2-C-methyl-D-erythritol + Diphosphate (R05633, EC 2.7.7.60). Catalysed by 2-C-methyl-D-erythritol 4-phosphate cytidylyltransferase: PSEBR_a1087.
4. 4-(Cytidine 5'-diphospho)-2-C-methyl-D-erythritol <=> 2-Phospho-4-(cytidine 5'-diphospho)-2-C-methyl-D-erythritol. 4-(Cytidine 5'-diphospho)-2-C-methyl-D-erythritol + ATP <=> 2-Phospho-4-(cytidine 5'-diphospho)-2-C-methyl-D-erythritol + ADP (R05634, EC 2.7.1.148). Catalysed by 4-diphosphocytidyl-2-C-methyl-D-erythritol kinase: PSEBR_a4762.
5. 2-Phospho-4-(cytidine 5'-diphospho)-2-C-methyl-D-erythritol <=> 2-C-Methyl-D-erythritol 2,4-cyclodiphosphate. 2-Phospho-4-(cytidine 5'-diphospho)-2-C-methyl-D-erythritol <=> 2-C-Methyl-D-erythritol 2,4-cyclodiphosphate + CMP (R05637, EC 4.6.1.12). Catalysed by 2-C-methyl-D-erythritol 2,4-cyclodiphosphate synthase: PSEBR_a1091.
6. 2-C-Methyl-D-erythritol 2,4-cyclodiphosphate <=> 1-Hydroxy-2-methyl-2-butenyl 4-diphosphate. 2-C-Methyl-D-erythritol 2,4-cyclodiphosphate + 2 Reduced ferredoxin <=> 1-Hydroxy-2-methyl-2-butenyl 4-diphosphate + H2O + 2 Oxidized ferredoxin (R08689, EC 1.17.7.1). Catalysed by (E)-4-hydroxy-3-methylbut-2-enyl-diphosphate synthase: PSEBR_a936. Alternatively: 1-Hydroxy-2-methyl-2-butenyl 4-diphosphate + H2O + Oxidized flavodoxin <=> 2-C-Methyl-D-erythritol 2,4-cyclodiphosphate + Reduced flavodoxin (R10859, EC 1.17.7.3). Catalysed by (E)-4-hydroxy-3-methylbut-2-enyl-diphosphate synthase: PSEBR_a936.
7. 1-Hydroxy-2-methyl-2-butenyl 4-diphosphate <=> Isopentenyl diphosphate. 1-Hydroxy-2-methyl-2-butenyl 4-diphosphate + 2 Reduced ferredoxin + 2 H+ <=> Isopentenyl diphosphate + 2 Oxidized ferredoxin + H2O (R05884, EC 1.17.7.4). Catalysed by 4-hydroxy-3-methylbut-2-en-1-yl diphosphate reductase: PSEBR_a4854.
8. Isopentenyl diphosphate <=> Dimethylallyl diphosphate. Reaction R01123. No gene is listed for this step.

## Thiamine biosynthesis, prokaryotes, AIR (+ DXP/glycine) => TMP/TPP (module M00895, partly present)
1. Sulfur-carrier protein <=> Adenylyl-[sulfur-carrier protein]. Reaction R07459. No gene is listed for this step.
2. Adenylyl-[sulfur-carrier protein] <=> Thiocarboxy-[sulfur-carrier protein]. [Enzyme]-S-sulfanylcysteine + Adenylyl-[sulfur-carrier protein] + Reduced acceptor <=> AMP + Thiocarboxy-[sulfur-carrier protein] + [Enzyme]-cysteine + Acceptor (R07461, EC 2.8.1.4). Catalysed by tRNA uracil 4-sulfurtransferase: PSEBR_a363.
3. New starting compound: Glycine <=> Iminoglycine. Glycine + Oxygen <=> Iminoglycine + Hydrogen peroxide (R07463, EC 1.4.3.19). Catalysed by glycine oxidase: PSEBR_a4846.
4. 1-Deoxy-D-xylulose 5-phosphate + Iminoglycine + Thiocarboxy-[sulfur-carrier protein] <=> 2-[(2R,5Z)-2-Carboxy-4-methylthiazol-5(2H)-ylidene]ethyl phosphate. 1-Deoxy-D-xylulose 5-phosphate + Iminoglycine + Thiocarboxy-[sulfur-carrier protein] <=> 2-[(2R,5Z)-2-Carboxy-4-methylthiazol-5(2H)-ylidene]ethyl phosphate + Sulfur-carrier protein + 2 H2O (R10247, EC 2.8.1.10). Catalysed by thiazole synthase: PSEBR_a5332.
5. 2-[(2R,5Z)-2-Carboxy-4-methylthiazol-5(2H)-ylidene]ethyl phosphate <=> 2-(2-Carboxy-4-methylthiazol-5-yl)ethyl phosphate. Reaction R09977. No gene is listed for this step.
6. New starting compound: Aminoimidazole ribotide <=> 4-Amino-2-methyl-5-(phosphooxymethyl)pyrimidine. Aminoimidazole ribotide + S-Adenosyl-L-methionine <=> 4-Amino-2-methyl-5-(phosphooxymethyl)pyrimidine + 5'-Deoxyadenosine + L-Methionine + Formate + CO (R03472, EC 4.1.99.17). Catalysed by phosphomethylpyrimidine synthase: PSEBR_a512.
7. 4-Amino-2-methyl-5-(phosphooxymethyl)pyrimidine <=> 4-Amino-5-hydroxymethyl-2-methylpyrimidine diphosphate. ATP + 4-Amino-2-methyl-5-(phosphooxymethyl)pyrimidine <=> ADP + 4-Amino-5-hydroxymethyl-2-methylpyrimidine diphosphate (R04509, EC 2.7.4.7). Catalysed by hydroxymethylpyrimidine/phosphomethylpyrimidine kinase: PSEBR_a4939.
8. 4-Amino-5-hydroxymethyl-2-methylpyrimidine diphosphate + 2-(2-Carboxy-4-methylthiazol-5-yl)ethyl phosphate <=> Thiamin monophosphate. 4-Amino-5-hydroxymethyl-2-methylpyrimidine diphosphate + 2-(2-Carboxy-4-methylthiazol-5-yl)ethyl phosphate <=> Thiamin monophosphate + Diphosphate + CO2 (R10712, EC 2.5.1.3). Catalysed by thiamine-phosphate pyrophosphorylase: PSEBR_a4940.
9. Thiamin monophosphate <=> Thiamin diphosphate. ATP + Thiamin monophosphate <=> ADP + Thiamin diphosphate (R00617, EC 2.7.4.16). Catalysed by thiamine-monophosphate kinase: PSEBR_a5036.

## De novo pyrimidine biosynthesis, glutamine (+ PRPP) => UMP (module M00051, partly present)
1. L-Glutamine <=> Carbamoyl phosphate. 2 ATP + L-Glutamine + HCO3- + H2O <=> 2 ADP + Orthophosphate + L-Glutamate + Carbamoyl phosphate (R00575, EC 6.3.5.5). Catalysed by carbamoyl-phosphate synthase large subunit: PSEBR_a768; carbamoyl-phosphate synthase small subunit: PSEBR_a767.
2. Carbamoyl phosphate <=> N-Carbamoyl-L-aspartate. Carbamoyl phosphate + L-Aspartate <=> Orthophosphate + N-Carbamoyl-L-aspartate (R01397, EC 2.1.3.2). Catalysed by aspartate carbamoyltransferase catalytic subunit: PSEBR_a5316.
3. N-Carbamoyl-L-aspartate <=> (S)-Dihydroorotate. (S)-Dihydroorotate + H2O <=> N-Carbamoyl-L-aspartate (R01993, EC 3.5.2.3). Catalysed by dihydroorotase: PSEBR_a4392, PSEBR_a5317.
4. (S)-Dihydroorotate <=> Orotate. (S)-Dihydroorotate + Quinone <=> Orotate + Hydroquinone (R01868, EC 1.3.5.2). Catalysed by dihydroorotate dehydrogenase: PSEBR_a1693.
5. Orotate + 5-Phospho-alpha-D-ribose 1-diphosphate <=> Orotidine 5'-phosphate. Orotidine 5'-phosphate + Diphosphate <=> Orotate + 5-Phospho-alpha-D-ribose 1-diphosphate (R01870, EC 2.4.2.10). Catalysed by orotate phosphoribosyltransferase: PSEBR_a5525.
6. Orotidine 5'-phosphate <=> UMP. Orotidine 5'-phosphate <=> UMP + CO2 (R00965, EC 4.1.1.23). Catalysed by orotidine-5'-phosphate decarboxylase: PSEBR_a4108.

## Formaldehyde assimilation, serine pathway (module M00346, partly present)
1. Glycine <=> L-Serine. Reaction R00945 (PSEBR_a3880, PSEBR_a4691, PSEBR_a4879, PSEBR_a5215), as in step 4 of module M00975.
2. L-Serine <=> Hydroxypyruvate. Reaction R00588. No gene is listed for this step.
3. Hydroxypyruvate <=> D-Glycerate. D-Glycerate + NAD+ <=> Hydroxypyruvate + NADH + H+ (R01388, EC 1.1.1.29, 1.1.1.81). Catalysed by glycerate dehydrogenase: PSEBR_a866; glyoxylate/hydroxypyruvate/2-ketogluconate reductase: PSEBR_a4680; glyoxylate/hydroxypyruvate reductase: PSEBR_a3492.
4. D-Glycerate <=> 2-Phospho-D-glycerate. D-Glycerate + ATP <=> 2-Phospho-D-glycerate + ADP (R08572, EC 2.7.1.165). Catalysed by glycerate 2-kinase: PSEBR_a3401; glycerate 2-kinase: PSEBR_a4159.
5. 2-Phospho-D-glycerate <=> Phosphoenolpyruvate. Reaction R00658 (PSEBR_a1085), as in step 2 of module M00003.
6. Phosphoenolpyruvate <=> Oxaloacetate. Reaction R00345 (PSEBR_a1033), as in step 3 of module M00173.
7. Oxaloacetate <=> (S)-Malate. Reaction R00342. No gene is listed for this step.
8. (S)-Malate <=> L-Malyl-CoA. Reaction R01256. No gene is listed for this step.
9. L-Malyl-CoA <=> Glyoxylate. Reaction R00473. No gene is listed for this step.
10. Glyoxylate <=> Glycine. Reaction R00588. No gene is listed for this step.

## Glyoxylate cycle (module M00012, partly present)
1. Acetyl-CoA + Oxaloacetate <=> Citrate. Reaction R00351 (PSEBR_a4145, PSEBR_a3957), as in step 1 of module M00009.
2. Citrate <=> cis-Aconitate. Reaction R01325 (PSEBR_a1735, PSEBR_a3308), as in step 2 of module M00009.
3. cis-Aconitate <=> Isocitrate. Reaction R01900 (PSEBR_a1735, PSEBR_a3308), as in step 2 of module M00009.
4. Isocitrate <=> Glyoxylate. Isocitrate <=> Succinate + Glyoxylate (R00479, EC 4.1.3.1). Catalysed by isocitrate/methylisocitrate lyase: PSEBR_a3580.
5. Acetyl-CoA + Glyoxylate <=> (S)-Malate. (S)-Malate + CoA <=> Acetyl-CoA + H2O + Glyoxylate (R00472, EC 2.3.3.9). Catalysed by malate synthase: PSEBR_a5188.
6. (S)-Malate <=> Oxaloacetate. Reaction R00342. No gene is listed for this step.

## Purine degradation, xanthine => urea (module M00546, partly present)
1. Xanthine <=> Urate. Reaction R02103 (PSEBR_a4899, PSEBR_a4900, PSEBR_a1703, PSEBR_a1702, PSEBR_a4901), as in step 7 of module M00958.
2. Urate <=> 5-Hydroxyisourate. Reaction R02106 or R09514. No gene is listed for this step.
3. 5-Hydroxyisourate <=> 5-Hydroxy-2-oxo-4-ureido-2,5-dihydro-1H-imidazole-5-carboxylate. 5-Hydroxyisourate + H2O <=> 5-Hydroxy-2-oxo-4-ureido-2,5-dihydro-1H-imidazole-5-carboxylate (R06601, EC 3.5.2.17). Catalysed by 5-hydroxyisourate hydrolase: PSEBR_c2g88.
4. 5-Hydroxy-2-oxo-4-ureido-2,5-dihydro-1H-imidazole-5-carboxylate <=> (S)-Allantoin. 5-Hydroxy-2-oxo-4-ureido-2,5-dihydro-1H-imidazole-5-carboxylate <=> (S)-Allantoin + CO2 (R06604, EC 4.1.1.97). Catalysed by 2-oxo-4-hydroxy-4-carboxy-5-ureidoimidazoline decarboxylase: PSEBR_a4185.
5. (S)-Allantoin <=> Allantoate. (S)-Allantoin + H2O <=> Allantoate (R02425, EC 3.5.2.5). Catalysed by allantoinase: PSEBR_a4184.
6. Allantoate <=> Urea. Allantoate + H2O <=> (S)-Ureidoglycolate + Urea (R02422, EC 3.5.3.4). Catalysed by allantoicase: PSEBR_a4186.

## Trehalose biosynthesis, D-glucose-1P => trehalose (module M00565, partly present)
1. D-Glucose 1-phosphate <=> ADP-glucose. Reaction R00948. No gene is listed for this step.
2. ADP-glucose <=> Amylose. ADP-glucose + Amylose <=> ADP + Amylose (R02421, EC 2.4.1.21). Catalysed by starch synthase: PSEBR_a3006.
3. Amylose <=> Starch (R02110, EC 2.4.1.18). Catalysed by 1,4-alpha-glucan branching enzyme: PSEBR_a1900.
4. Starch <=> Maltodextrin. Starch + n H2O <=> (n+1) Maltodextrin (R11261, EC 3.2.1.68). Catalysed by isoamylase: PSEBR_a3010.
5. Maltodextrin <=> 1-alpha-D-[(1->4)-alpha-D-Glucosyl](n-1)-alpha-D-glucopyranoside (R01824, EC 5.4.99.15). Catalysed by (1->4)-alpha-D-glucan 1-alpha-D-glucosylmutase: PSEBR_a3009.
6. 1-alpha-D-[(1->4)-alpha-D-Glucosyl](n-1)-alpha-D-glucopyranoside <=> alpha,alpha-Trehalose. 1-alpha-D-[(1->4)-alpha-D-Glucosyl](n-1)-alpha-D-glucopyranoside + H2O <=> alpha,alpha-Trehalose + Maltodextrin (R11256, EC 3.2.1.141). Catalysed by maltooligosyltrehalose trehalohydrolase: PSEBR_a3007.

## Glucuronate degradation, glucuronate => pyruvate + glyceraldehyde-3P (module M00061, partly present)
1. D-Glucuronate <=> D-Fructuronate. Reaction R01482. No gene is listed for this step.
2. D-Fructuronate <=> D-Mannonate. D-Mannonate + NAD+ <=> D-Fructuronate + NADH + H+ (R02454, EC 1.1.1.57). Catalysed by fructuronate reductase: PSEBR_a2374.
3. D-Mannonate <=> 2-Dehydro-3-deoxy-D-gluconate. D-Mannonate <=> 2-Dehydro-3-deoxy-D-gluconate + H2O (R05606, EC 4.2.1.8). Catalysed by mannonate dehydratase: PSEBR_a2375; mannonate dehydratase: PSEBR_a2371.
4. 2-Dehydro-3-deoxy-D-gluconate <=> 2-Dehydro-3-deoxy-6-phospho-D-gluconate. ATP + 2-Dehydro-3-deoxy-D-gluconate <=> ADP + 2-Dehydro-3-deoxy-6-phospho-D-gluconate (R01541, EC 2.7.1.45). Catalysed by 2-dehydro-3-deoxygluconokinase: PSEBR_a1965, PSEBR_a2370.
5. 2-Dehydro-3-deoxy-6-phospho-D-gluconate <=> Pyruvate + D-Glyceraldehyde 3-phosphate. Reaction R05605 (PSEBR_a1221), as in step 4 of module M00008.

## ADP-LDmanHep biosynthesis, sedoheptulose-7P => ADP-LDmanHep (module M00064, partly present)
1. Sedoheptulose 7-phosphate <=> D-glycero-beta-D-manno-Heptose 7-phosphate (R05645, EC 5.3.1.28). Catalysed by D-sedoheptulose 7-phosphate isomerase: PSEBR_a4633.
2. D-glycero-beta-D-manno-Heptose 7-phosphate <=> D-glycero-beta-D-manno-Heptose 1,7-bisphosphate. ATP + D-glycero-beta-D-manno-Heptose 7-phosphate <=> ADP + D-glycero-beta-D-manno-Heptose 1,7-bisphosphate (R05646, EC 2.7.1.167). Catalysed by D-beta-D-heptose 7-phosphate kinase / D-beta-D-heptose 1-phosphate adenosyltransferase: PSEBR_a501.
3. D-glycero-beta-D-manno-Heptose 1,7-bisphosphate <=> D-glycero-beta-D-manno-Heptose 1-phosphate. D-glycero-beta-D-manno-Heptose 1,7-bisphosphate + H2O <=> D-glycero-beta-D-manno-Heptose 1-phosphate + Orthophosphate (R05647, EC 3.1.3.82). Catalysed by D-glycero-D-manno-heptose 1,7-bisphosphate phosphatase: PSEBR_a10.
4. D-glycero-beta-D-manno-Heptose 1-phosphate <=> ADP-D-glycero-beta-D-manno-heptose. ATP + D-glycero-beta-D-manno-Heptose 1-phosphate <=> Diphosphate + ADP-D-glycero-beta-D-manno-heptose (R05644, EC 2.7.7.70). Catalysed by D-beta-D-heptose 7-phosphate kinase / D-beta-D-heptose 1-phosphate adenosyltransferase: PSEBR_a501.
5. ADP-D-glycero-beta-D-manno-heptose <=> ADP-L-glycero-beta-D-manno-heptose. Reaction R05176. No gene is listed for this step.

## UDP-ManNAc3NAcA biosynthesis, UDP-GlcNAc => UDP-ManNAc3NAcA (module M01035, partly present)
1. UDP-N-acetyl-alpha-D-glucosamine <=> UDP-N-acetyl-2-amino-2-deoxy-D-glucuronate. UDP-N-acetyl-alpha-D-glucosamine + 2 NAD+ + H2O <=> UDP-N-acetyl-2-amino-2-deoxy-D-glucuronate + 2 NADH + 2 H+ (R00421, EC 1.1.1.136). Catalysed by UDP-N-acetyl-D-glucosamine dehydrogenase: PSEBR_a1557.
2. UDP-N-acetyl-2-amino-2-deoxy-D-glucuronate <=> UDP-2-acetamido-2-deoxy-alpha-D-ribo-hex-3-uluronate. UDP-N-acetyl-2-amino-2-deoxy-D-glucuronate + NAD+ <=> UDP-2-acetamido-2-deoxy-alpha-D-ribo-hex-3-uluronate + NADH + H+ (R10140, EC 1.1.1.335). Catalysed by UDP-N-acetyl-2-amino-2-deoxyglucuronate dehydrogenase: PSEBR_a1558.
3. UDP-2-acetamido-2-deoxy-alpha-D-ribo-hex-3-uluronate <=> UDP-2-acetamido-3-amino-2,3-dideoxy-alpha-D-glucuronate. UDP-2-acetamido-2-deoxy-alpha-D-ribo-hex-3-uluronate + L-Glutamate <=> UDP-2-acetamido-3-amino-2,3-dideoxy-alpha-D-glucuronate + 2-Oxoglutarate (R10141, EC 2.6.1.98). Catalysed by UDP-2-acetamido-2-deoxy-ribo-hexuluronate aminotransferase: PSEBR_a1559.
4. UDP-2-acetamido-3-amino-2,3-dideoxy-alpha-D-glucuronate <=> UDP-2,3-diacetamido-2,3-dideoxy-alpha-D-glucuronate. Acetyl-CoA + UDP-2-acetamido-3-amino-2,3-dideoxy-alpha-D-glucuronate <=> CoA + UDP-2,3-diacetamido-2,3-dideoxy-alpha-D-glucuronate (R10100, EC 2.3.1.201). Catalysed by UDP-2-acetamido-3-amino-2,3-dideoxy-glucuronate N-acetyltransferase: PSEBR_cmegl29.
5. UDP-2,3-diacetamido-2,3-dideoxy-alpha-D-glucuronate <=> UDP-2,3-diacetamido-2,3-dideoxy-alpha-D-mannuronate. Reaction R09600. No gene is listed for this step.

## GABA (gamma-Aminobutyrate) shunt (module M00027, partly present)
1. L-Glutamate <=> 4-Aminobutanoate. Reaction R00261. No gene is listed for this step.
2. 4-Aminobutanoate <=> Succinate semialdehyde. 4-Aminobutanoate + 2-Oxoglutarate <=> Succinate semialdehyde + L-Glutamate (R01648, EC 2.6.1.19). Catalysed by 4-aminobutyrate aminotransferase: PSEBR_a3056; 4-aminobutyrate aminotransferase / (S)-3-amino-2-methylpropionate transaminase / 5-aminovalerate transaminase: PSEBR_a3491; 5-aminovalerate/4-aminobutyrate aminotransferase: PSEBR_a175.
3. Succinate semialdehyde <=> Succinate. Succinate semialdehyde + NAD+ + H2O <=> Succinate + NADH + H+ (R00713, EC 1.2.1.16, 1.2.1.24). Catalysed by succinate-semialdehyde dehydrogenase / glutarate-semialdehyde dehydrogenase: PSEBR_a174, PSEBR_a2063, PSEBR_a2148, PSEBR_a3496; succinate-semialdehyde dehydrogenase: PSEBR_a2117. Alternatively: Succinate semialdehyde + NADP+ + H2O <=> Succinate + NADPH + H+ (R00714, EC 1.2.1.16, 1.2.1.79). Catalysed by succinate-semialdehyde dehydrogenase / glutarate-semialdehyde dehydrogenase: PSEBR_a174, PSEBR_a2063, PSEBR_a2148, PSEBR_a3496; succinate-semialdehyde dehydrogenase: PSEBR_a2117.

## C10-C20 isoprenoid biosynthesis, bacteria (module M00364, partly present)
1. Dimethylallyl diphosphate + Isopentenyl diphosphate <=> Geranyl diphosphate. Dimethylallyl diphosphate + Isopentenyl diphosphate <=> Diphosphate + Geranyl diphosphate (R01658, EC 2.5.1.1). Catalysed by geranylgeranyl diphosphate synthase, type II: PSEBR_a5028.
2. Geranyl diphosphate + Isopentenyl diphosphate <=> trans,trans-Farnesyl diphosphate. Geranyl diphosphate + Isopentenyl diphosphate <=> Diphosphate + trans,trans-Farnesyl diphosphate (R02003, EC 2.5.1.10). Catalysed by geranylgeranyl diphosphate synthase, type II: PSEBR_a5028.
3. trans,trans-Farnesyl diphosphate + Isopentenyl diphosphate <=> Geranylgeranyl diphosphate. trans,trans-Farnesyl diphosphate + Isopentenyl diphosphate <=> Diphosphate + Geranylgeranyl diphosphate (R02061, EC 2.5.1.29). Catalysed by geranylgeranyl diphosphate synthase, type II: PSEBR_a5028.

## GABA biosynthesis, prokaryotes, putrescine => GABA (module M00136, partly present)
1. Putrescine <=> gamma-L-Glutamylputrescine. Reaction R07414. No gene is listed for this step.
2. gamma-L-Glutamylputrescine <=> gamma-Glutamyl-gamma-aminobutyraldehyde. gamma-L-Glutamylputrescine + H2O + Oxygen <=> gamma-Glutamyl-gamma-aminobutyraldehyde + Ammonia + Hydrogen peroxide (R07415, EC 1.4.3.-). Catalysed by gamma-glutamylputrescine oxidase: PSEBR_a2018, PSEBR_a2733, PSEBR_a3852, PSEBR_a5511.
3. gamma-Glutamyl-gamma-aminobutyraldehyde <=> 4-(L-gamma-Glutamylamino)butanoate. gamma-Glutamyl-gamma-aminobutyraldehyde + NAD+ + H2O <=> 4-(L-gamma-Glutamylamino)butanoate + NADH + H+ (R07417, EC 1.2.1.99). Catalysed by 4-(gamma-glutamylamino)butanal dehydrogenase: PSEBR_a3610. Alternatively: gamma-Glutamyl-gamma-aminobutyraldehyde + NADP+ + H2O <=> 4-(L-gamma-Glutamylamino)butanoate + NADPH + H+ (R07418, EC 1.2.1.99). Catalysed by 4-(gamma-glutamylamino)butanal dehydrogenase: PSEBR_a3610.
4. 4-(L-gamma-Glutamylamino)butanoate <=> 4-Aminobutanoate. Reaction R07419. No gene is listed for this step.

## C1-unit interconversion, prokaryotes (module M00140, partly present)
1. Tetrahydrofolate <=> 5,10-Methylenetetrahydrofolate. Reaction R00945 (PSEBR_a3880, PSEBR_a4691, PSEBR_a4879, PSEBR_a5215), as in step 4 of module M00975.
2. 5,10-Methylenetetrahydrofolate <=> 5,10-Methenyltetrahydrofolate. 5,10-Methylenetetrahydrofolate + NADP+ <=> 5,10-Methenyltetrahydrofolate + NADPH (R01220, EC 1.5.1.5). Catalysed by methylenetetrahydrofolate dehydrogenase (NADP+) / methenyltetrahydrofolate cyclohydrolase: PSEBR_a1812, PSEBR_a2209, PSEBR_a2217.
3. 5,10-Methenyltetrahydrofolate <=> 10-Formyltetrahydrofolate. 5,10-Methenyltetrahydrofolate + H2O <=> 10-Formyltetrahydrofolate + H+ (R01655, EC 3.5.4.9). Catalysed by methylenetetrahydrofolate dehydrogenase (NADP+) / methenyltetrahydrofolate cyclohydrolase: PSEBR_a1812, PSEBR_a2209, PSEBR_a2217.
4. 10-Formyltetrahydrofolate <=> Tetrahydrofolate. Reaction R00943. No gene is listed for this step.

## Isoleucine biosynthesis, pyruvate => 2-oxobutanoate (module M00535, partly present)
1. Pyruvate <=> (R)-2-Methylmalate. Reaction R07399. No gene is listed for this step.
2. (R)-2-Methylmalate <=> 2-Methylmaleate. (R)-2-Methylmalate <=> 2-Methylmaleate + H2O (R03896, EC 4.2.1.35). Catalysed by 3-isopropylmalate/(R)-2-methylmalate dehydratase large subunit: PSEBR_a3868; 3-isopropylmalate/(R)-2-methylmalate dehydratase small subunit: PSEBR_a3867.
3. 2-Methylmaleate <=> D-erythro-3-Methylmalate. 2-Methylmaleate + H2O <=> D-erythro-3-Methylmalate (R03898, EC 4.2.1.35). Catalysed by 3-isopropylmalate/(R)-2-methylmalate dehydratase large subunit: PSEBR_a3868; 3-isopropylmalate/(R)-2-methylmalate dehydratase small subunit: PSEBR_a3867.
4. D-erythro-3-Methylmalate <=> 2-Oxobutanoate. 2-Oxobutanoate + CO2 + NADH + H+ <=> D-erythro-3-Methylmalate + NAD+ (R00994, EC 1.1.1.85). Catalysed by 3-isopropylmalate dehydrogenase: PSEBR_a3865.

## Thiamine salvage pathway, HMP/HET => TMP (module M00899, partly present)
1. 5-(2-Hydroxyethyl)-4-methylthiazole <=> 4-Methyl-5-(2-phosphooxyethyl)thiazole. Reaction R04448. No gene is listed for this step.
2. New starting compound: 4-Amino-5-hydroxymethyl-2-methylpyrimidine <=> 4-Amino-2-methyl-5-(phosphooxymethyl)pyrimidine. ATP + 4-Amino-5-hydroxymethyl-2-methylpyrimidine <=> ADP + 4-Amino-2-methyl-5-(phosphooxymethyl)pyrimidine (R03471, EC 2.7.1.49). Catalysed by hydroxymethylpyrimidine/phosphomethylpyrimidine kinase: PSEBR_a4939.
3. 4-Amino-2-methyl-5-(phosphooxymethyl)pyrimidine <=> 4-Amino-5-hydroxymethyl-2-methylpyrimidine diphosphate. Reaction R04509 (PSEBR_a4939), as in step 7 of module M00895.
4. 4-Amino-5-hydroxymethyl-2-methylpyrimidine diphosphate + 4-Methyl-5-(2-phosphooxyethyl)thiazole <=> Thiamin monophosphate. 4-Amino-5-hydroxymethyl-2-methylpyrimidine diphosphate + 4-Methyl-5-(2-phosphooxyethyl)thiazole <=> Diphosphate + Thiamin monophosphate (R03223, EC 2.5.1.3). Catalysed by thiamine-phosphate pyrophosphorylase: PSEBR_a4940.

## Methionine degradation (module M00035, partly present)
1. L-Methionine <=> S-Adenosyl-L-methionine. Orthophosphate + Diphosphate + S-Adenosyl-L-methionine <=> ATP + L-Methionine + H2O (R00177, EC 2.5.1.6). Catalysed by S-adenosylmethionine synthetase: PSEBR_a5272.
2. S-Adenosyl-L-methionine <=> S-Adenosyl-L-homocysteine. Reaction R04858. No gene is listed for this step.
3. S-Adenosyl-L-homocysteine <=> L-Homocysteine. S-Adenosyl-L-homocysteine + H2O <=> Adenosine + L-Homocysteine (R00192, EC 3.13.2.1). Catalysed by adenosylhomocysteinase: PSEBR_a5283.
4. L-Serine + L-Homocysteine <=> L-Cystathionine. Reaction R01290. No gene is listed for this step.

## GABA biosynthesis, eukaryotes, putrescine => GABA (module M00135, partly present)
1. Putrescine <=> N-Acetylputrescine. Reaction R01156. No gene is listed for this step.
2. N-Acetylputrescine <=> N4-Acetylaminobutanal. N-Acetylputrescine + H2O + Oxygen <=> N4-Acetylaminobutanal + Ammonia + Hydrogen peroxide (R04025, EC 1.4.3.4). Catalysed by monoamine oxidase: PSEBR_a5290.
3. N4-Acetylaminobutanal <=> 4-Acetamidobutanoate. N4-Acetylaminobutanal + NAD+ + H2O <=> 4-Acetamidobutanoate + NADH + H+ (R05050, EC 1.2.1.3). Catalysed by aldehyde dehydrogenase (NAD+): PSEBR_a2074, PSEBR_a2154, PSEBR_a3511, PSEBR_a3647.
4. 4-Acetamidobutanoate <=> 4-Aminobutanoate. Reaction R01987. No gene is listed for this step.

## Acylglycerol degradation (module M00098, partly present)
1. Triacylglycerol <=> 1,2-Diacyl-sn-glycerol. Triacylglycerol + H2O <=> 1,2-Diacyl-sn-glycerol + Fatty acid (R02250, EC 3.1.1.3). Catalysed by triacylglycerol lipase: PSEBR_a1979, PSEBR_a587.
2. 1,2-Diacyl-sn-glycerol <=> 1-Acylglycerol. 1,2-Diacyl-sn-glycerol + H2O <=> 1-Acylglycerol + Fatty acid (R02687, EC 3.1.1.3). Catalysed by triacylglycerol lipase: PSEBR_a1979, PSEBR_a587.
3. 1-Acylglycerol <=> Glycerol. Reaction R01351. No gene is listed for this step.

## Galactose degradation, Leloir pathway, galactose => alpha-D-glucose-1P (module M00632, partly present)
1. D-Galactose <=> alpha-D-Galactose (R10619, EC 5.1.3.3). Catalysed by aldose 1-epimerase: PSEBR_a1887, PSEBR_a3376.
2. alpha-D-Galactose <=> alpha-D-Galactose 1-phosphate. Reaction R01092. No gene is listed for this step.
3. alpha-D-Galactose 1-phosphate + UDP-glucose <=> UDP-alpha-D-galactose + D-Glucose 1-phosphate. Reaction R00955. No gene is listed for this step.
4. UDP-alpha-D-galactose <=> UDP-glucose. UDP-glucose <=> UDP-alpha-D-galactose (R00291, EC 5.1.3.2). Catalysed by UDP-glucose 4-epimerase: PSEBR_a5051.

## Glycogen degradation, glycogen => glucose-6P (module M00855, partly present)
1. Starch <=> D-Glucose 1-phosphate. Starch + Orthophosphate <=> Amylose + D-Glucose 1-phosphate (R02111, EC 2.4.1.1). Catalysed by glycogen phosphorylase: PSEBR_a366; 4-alpha-glucanotransferase: PSEBR_a3008.
2. D-Glucose 1-phosphate <=> D-Glucose 6-phosphate (R08639, EC 5.4.2.2). Catalysed by phosphoglucomutase: PSEBR_a3020; phosphomannomutase / phosphoglucomutase: PSEBR_a5523.

## GDP-DDmanHep biosynthesis, sedoheptulose-7P => GDP-DDmanHep (module M01028, partly present)
1. Sedoheptulose 7-phosphate <=> D-glycero-alpha-D-manno-Heptose 7-phosphate (R09769, EC 5.3.1.28). Catalysed by D-sedoheptulose 7-phosphate isomerase: PSEBR_a4633.
2. D-glycero-alpha-D-manno-Heptose 7-phosphate <=> D-glycero-alpha-D-manno-Heptose 1,7-bisphosphate. Reaction R09770. No gene is listed for this step.
3. D-glycero-alpha-D-manno-Heptose 1,7-bisphosphate <=> D-glycero-alpha-D-manno-Heptose 1-phosphate. D-glycero-alpha-D-manno-Heptose 1,7-bisphosphate + H2O <=> D-glycero-alpha-D-manno-Heptose 1-phosphate + Orthophosphate (R09771, EC 3.1.3.83). Catalysed by D-glycero-D-manno-heptose 1,7-bisphosphate phosphatase: PSEBR_a10.
4. D-glycero-alpha-D-manno-Heptose 1-phosphate <=> GDP-D-glycero-alpha-D-manno-heptose. Reaction R09772. No gene is listed for this step.

## Dimethylsulfoniopropionate (DMSP) degradation, demethylation pathway, DMSP => methanethiol (module M00990, partly present)
1. S,S-Dimethyl-beta-propiothetin <=> 3-(Methylthio)propanoate. Reaction R10333. No gene is listed for this step.
2. 3-(Methylthio)propanoate <=> 3-(Methylthio)propanoyl-CoA. ATP + 3-(Methylthio)propanoate + CoA <=> AMP + Diphosphate + 3-(Methylthio)propanoyl-CoA (R10820, EC 6.2.1.44). Catalysed by 3-(methylthio)propionyl---CoA ligase: PSEBR_a2265.
3. 3-(Methylthio)propanoyl-CoA <=> 3-(Methylthio)acryloyl-CoA. 3-(Methylthio)propanoyl-CoA + Acceptor <=> 3-(Methylthio)acryloyl-CoA + Reduced acceptor (R11130, EC 1.3.99.41). Catalysed by 3-(methylsulfanyl)propanoyl-CoA dehydrogenase: PSEBR_a2264, PSEBR_a5172, PSEBR_a5173, PSEBR_a5175.
4. 3-(Methylthio)acryloyl-CoA <=> Methanethiol + Acetaldehyde. Reaction R10936. No gene is listed for this step.

## Further reactions
- 3-Hydroxypropionyl-CoA <=> Propenoyl-CoA. 3-Hydroxypropionyl-CoA <=> Propenoyl-CoA + H2O (R03045, EC 4.2.1.17). Catalysed by enoyl-CoA hydratase: PSEBR_a2935; 3-hydroxyacyl-CoA dehydrogenase / enoyl-CoA hydratase / 3-hydroxybutyryl-CoA epimerase: PSEBR_a4005; 3-hydroxyacyl-CoA dehydrogenase / enoyl-CoA hydratase / 3-hydroxybutyryl-CoA epimerase / enoyl-CoA isomerase: PSEBR_a1747.
- Propenoyl-CoA <=> Propanoyl-CoA. Propanoyl-CoA + NADP+ <=> Propenoyl-CoA + NADPH + H+ (R00919, EC 1.3.1.-). Catalysed by acrylyl-CoA reductase (NADPH): PSEBR_a3060.
